One subsystem of iYL1228 strain model KP12777, a genome-scale metabolic model of Klebsiella pneumoniae strain KP12777: 136 reactions and 119 genes.

1. S-Propane-1,2-diol facilitated transport
   (S)-Propane-1,2-diol [extracellular space] <-> (S)-Propane-1,2-diol [cytosol]
   Genes: pduF [KPN_03202]

2. Propanediol dehydratase, EC 4.2.1.28
   (S)-Propane-1,2-diol -> H2O + Propanal  (cytosol)
   Genes: pduD [KPN_03206] and pduC [KPN_03205] and pduE [KPN_03207]

3. Alcohol dehydrogenase Propanal, EC 1.1.1.1, 1.1.1.2, 1.1.1.202
   H+ + NADH + Propanal -> NAD+ + 1-Propanol  (cytosol)
   Genes: pduQ [KPN_03217]

4. Aldehyde dehydrogenase (propanal, NADP)
   H2O + NADP+ + Propanal -> 2 H+ + NADPH + Propionate (n-C3:0)  (cytosol)
   Genes: aldB [KPN_02991]

5. Propionate kinase, EC 2.7.2.15
   ADP C10H12N5O10P2 + Propanoyl phosphate <-> ATP C10H12N5O13P3 + Propionate (n-C3:0)  (cytosol)
   Genes: pduW [KPN_03222] or otsB [KPN_02393] or tdcD [KPN_02293]

6. Methylmalonate-semialdehyde dehydrogenase (propanol), EC 1.2.1.87
   CoA + NAD+ + Propanal -> H+ + NADH + Propanoyl-CoA  (cytosol)
   Genes: pduP [KPN_03216]

7. Phosphate acetyltransferase, EC 2.3.1.222, 2.3.1.8
   Phosphate + Propanoyl-CoA -> CoA + Propanoyl phosphate  (cytosol)
   Genes: pta [KPN_02688]

8. 2-dehydro-D-gluconate reductase (NADH)
   2-Dehydro-D-gluconate + H+ + NADH -> D-Gluconate + NAD+  (cytosol)
   Genes: tkrA [KPN_03915]

9. Gluconokinase, EC 2.7.1.12
   ATP C10H12N5O13P3 + D-Gluconate -> 6-Phospho-D-gluconate + ADP C10H12N5O10P2 + H+  (cytosol)
   Genes: gntK [KPN_03801]

10. 2-dehydro-D-gluconate reductase (NADPH), EC 1.1.1.215
   2-Dehydro-D-gluconate + H+ + NADPH -> D-Gluconate + NADP+  (cytosol)
   Genes: tkrA [KPN_03915]

11. 3-hydroxycinnamate hydroxylase, EC 1.14.13.127
   3-hydroxycinnamic acid + H+ + NADH + O2 -> 2,3-dihydroxicinnamic acid + H2O + NAD+  (cytosol)
   Genes: mhpA [KPN_02122]

12. 2,3-dihydroxycinnamate 1,2-dioxygenase, EC 1.13.11.16
   2,3-dihydroxicinnamic acid + O2 -> H+ + 2-hydroxy-6-ketononatrienedioate  (cytosol)
   Genes: mhpB [KPN_02121]

13. 2-hydroxy-6-ketononotrienedioate hydrolase, EC 3.7.1.14
   H2O + 2-hydroxy-6-ketononatrienedioate -> Fumarate + H+ + 2-Oxopent-4-enoate  (cytosol)
   Genes: mhpC [KPN_02120]

14. 2-oxopent-4-enoate hydratase, EC 4.2.1.80
   H2O + 2-Oxopent-4-enoate -> 4-Hydroxy-2-oxopentanoate  (cytosol)
   Genes: mhpD [KPN_02119]

15. 4-hydroxy-2-oxopentanoate aldolase, EC 4.1.2, 4.1.2.n4, 4.1.3.39
   4-Hydroxy-2-oxopentanoate -> Acetaldehyde + Pyruvate  (cytosol)
   Genes: mhpE [KPN_02117]

16. Aldehyde dehydrogenase (acetaldehyde, NAD), EC 1.2.1.3, 1.2.1.5
   Acetaldehyde + H2O + NAD+ -> Acetate + 2 H+ + NADH  (cytosol)
   Genes: KPN_01018

17. Aldehyde dehydrogenase (acetaldehyde, NADP), EC 1.2.1.-, 1.2.1.4, 1.2.1.5
   Acetaldehyde + H2O + NADP+ -> Acetate + 2 H+ + NADPH  (cytosol)
   Genes: aldB [KPN_02991]

18. 2-dehydro-3-deoxy-6-phosphogalactonate aldolase, EC 4.1.2.21, 4.1.2.55
   2-Dehydro-3-deoxy-D-galactonate 6-phosphate <-> Glyceraldehyde 3-phosphate + Pyruvate  (cytosol)
   Genes: dgoA [KPN_04096]

19. 3-(3-hydroxy-phenyl)propionate hydroxylase, EC 1.14.13.127
   3-(3-hydroxy-phenyl)propionate + H+ + NADH + O2 -> 3-(2,3-Dihydroxyphenyl)propanoate + H2O + NAD+  (cytosol)
   Genes: mhpA [KPN_02122]

20. 2,3-dihydroxypheylpropionate 1,2-dioxygenase, EC 1.13.11.16
   3-(2,3-Dihydroxyphenyl)propanoate + O2 -> H+ + 2-Hydroxy-6-oxonona-2,4-diene-1,9-dioate  (cytosol)
   Genes: mhpB [KPN_02121]

21. 2-hydroxy-6-ketonona-2,4-dienedioic acid hydrolase, EC 3.7.1.14
   H2O + 2-Hydroxy-6-oxonona-2,4-diene-1,9-dioate -> H+ + 2-Oxopent-4-enoate + Succinate  (cytosol)
   Genes: mhpC [KPN_02120]

22. Arabinose-5-phosphate isomerase, EC 5.3.1.13
   D-Ribulose 5-phosphate <-> D-Arabinose 5-phosphate  (cytosol)
   Genes: gutQ [KPN_03043] or yrbH [KPN_03607]

23. Alpha-amylase
   1,4-alpha-D-glucan -> Maltohexaose  (cytosol)
   Genes: amyA [KPN_02419]

24. Amylomaltase (maltohexaose), EC 2.4.1.25
   Maltose C12H22O11 + Maltohexaose -> D-Glucose + Maltoheptaose  (cytosol)
   Genes: malQ [KPN_03786]

25. D-glucose O-acetyltransferase, EC 2.3.1.79
   Acetyl-CoA + D-Glucose <-> 6-Acetyl-D-glucose + CoA  (cytosol)
   Genes: maa [KPN_00440]

26. Xylose isomerase, EC 5.3.1.5
   D-Glucose <-> D-Fructose  (cytosol)
   Genes: xylA [KPN_03929]

27. Hexokinase (D-fructose:ATP), EC 2.7.1.1, 2.7.1.4
   ATP C10H12N5O13P3 + D-Fructose -> ADP C10H12N5O10P2 + D-Fructose 6-phosphate + H+  (cytosol)
   Genes: yajF [KPN_00337] or KPN_00516

28. Allulose 6-phosphate epimerase, EC 5.1.3, 5.1.3.-
   Allulose 6-phosphate <-> D-Fructose 6-phosphate  (cytosol)
   Genes: KPN_01700

29. D-fructose 6-phosphate phosphatase
   D-Fructose 6-phosphate + H2O -> D-Fructose + Phosphate  (cytosol)
   Genes: ybiV [KPN_00856]

30. Mannitol-1-phosphate 5-dehydrogenase, EC 1.1.1.17
   D-Mannitol 1-phosphate + NAD+ <-> D-Fructose 6-phosphate + H+ + NADH  (cytosol)
   Genes: mtlD [KPN_03943]

31. Mannose-6-phosphate isomerase, EC 5.3.1.8
   D-Mannose 6-phosphate <-> D-Fructose 6-phosphate  (cytosol)
   Genes: manA [KPN_01515]

32. Sorbitol-6-phosphate dehydrogenase, EC 1.1.1.140
   NAD+ + D-Sorbitol 6-phosphate <-> D-Fructose 6-phosphate + H+ + NADH  (cytosol)
   Genes: srlD [KPN_03040]

33. Maltodextrin glucosidase (maltoheptaose), EC 3.2.1.20
   H2O + Maltoheptaose -> D-Glucose + Maltohexaose  (cytosol)
   Genes: KPN_00852 or malZ [KPN_00344]

34. Maltodextrin glucosidase (maltohexaose), EC 3.2.1.20
   H2O + Maltohexaose -> D-Glucose + Maltopentaose  (cytosol)
   Genes: KPN_00852 or malZ [KPN_00344]

35. Amylomaltase (maltopentaose), EC 2.4.1.25
   Maltose C12H22O11 + Maltopentaose -> D-Glucose + Maltohexaose  (cytosol)
   Genes: malQ [KPN_03786]

36. Maltodextrin phosphorylase (maltohexaose), EC 2.4.1.1
   Maltohexaose + Phosphate <-> D-Glucose 1-phosphate + Maltopentaose  (cytosol)
   Genes: malP [KPN_03787]

37. Maltodextrin phosphorylase (maltopentaose), EC 2.4.1.1
   Maltopentaose + Phosphate <-> D-Glucose 1-phosphate + Maltotetraose  (cytosol)
   Genes: malP [KPN_03787]

38. Maltodextrin phosphorylase (maltoheptaose), EC 2.4.1.1
   Maltoheptaose + Phosphate <-> D-Glucose 1-phosphate + Maltohexaose  (cytosol)
   Genes: malP [KPN_03787]

39. Phosphoglucomutase, EC 5.4.2.2, 5.4.2.5, 5.4.2.8
   D-Glucose 1-phosphate <-> D-Glucose 6-phosphate  (cytosol)
   Genes: yqaB [KPN_03021] or pgm [KPN_00711]

40. Alpha,alpha-trehalose-phosphate synthase (UDP-forming), EC 2.4.1.15
   D-Glucose 6-phosphate + UDPglucose -> H+ + Alpha,alpha'-Trehalose 6-phosphate + UDP C9H11N2O12P2  (cytosol)
   Genes: otsA [KPN_02392]

41. Trehalose-6-phosphate hydrolase, EC 3.2.1.122, 3.2.1.93
   H2O + Alpha,alpha'-Trehalose 6-phosphate -> D-Glucose 6-phosphate + D-Glucose  (cytosol)
   Genes: treC [KPN_04651]

42. Trehalose-phosphatase, EC 3.1.3.12
   H2O + Alpha,alpha'-Trehalose 6-phosphate -> Phosphate + Trehalose  (cytosol)
   Genes: otsB [KPN_02393] or tdcD [KPN_02293]

43. Alpha,alpha-trehalase, EC 3.2.1.28
   H2O + Trehalose -> 2 D-Glucose  (cytosol)
   Genes: treF [KPN_03869]

44. UDPglucose--hexose-1-phosphate uridylyltransferase, EC 2.7.7.12
   Alpha-D-Galactose 1-phosphate + UDPglucose <-> D-Glucose 1-phosphate + UDPgalactose  (cytosol)
   Genes: galT [KPN_00772]

45. UDPglucose 4-epimerase, EC 5.1.3.2
   UDPglucose <-> UDPgalactose  (cytosol)
   Genes: galE [KPN_00773]

46. Amylomaltase (maltotetraose), EC 2.4.1.25
   Maltose C12H22O11 + Maltotetraose -> D-Glucose + Maltopentaose  (cytosol)
   Genes: malQ [KPN_03786]

47. Maltodextrin glucosidase (maltopentaose), EC 3.2.1.20, 3.2.1.74
   H2O + Maltopentaose -> D-Glucose + Maltotetraose  (cytosol)
   Genes: KPN_00852 or malZ [KPN_00344]

48. Maltodextrin glucosidase (maltotetraose)
   H2O + Maltotetraose -> D-Glucose + Maltotriose C18H32O16  (cytosol)
   Genes: KPN_00852 or malZ [KPN_00344]

49. Amylomaltase (maltotriose), EC 2.4.1.25
   Maltose C12H22O11 + Maltotriose C18H32O16 -> D-Glucose + Maltotetraose  (cytosol)
   Genes: malQ [KPN_03786]

50. Maltodextrin glucosidase (maltotriose), EC 3.2.1.20
   H2O + Maltotriose C18H32O16 -> D-Glucose + Maltose C12H22O11  (cytosol)
   Genes: KPN_00852 or malZ [KPN_00344]

51. Maltose O-acetyltransferase, EC 2.3.1.79
   Acetyl-CoA + Maltose C12H22O11 <-> Acetyl-maltose + CoA  (cytosol)
   Genes: maa [KPN_00440]

52. Alpha-amylase (periplasm)
   1,4-alpha-D-glucan -> Maltohexaose  (periplasm)
   Genes: malS [KPN_03935]

53. Arbutin 6-phosphate glucohydrolase, EC 3.2.1.86
   Arbutin 6-phosphate + H2O -> D-Glucose 6-phosphate + Hydroquinone  (cytosol)
   Genes: bglA [KPN_03330]

54. Adenosine hydrolase, EC 3.2.2.1, 3.2.2.7, 3.2.2.8
   Adenosine + H2O -> Adenine + D-Ribose  (cytosol)
   Genes: rihC [KPN_00025]

55. Ribokinase, EC 2.7.1.15
   ATP C10H12N5O13P3 + D-Ribose -> ADP C10H12N5O10P2 + H+ + Alpha-D-Ribose 5-phosphate  (cytosol)
   Genes: rbsK [KPN_04157]

56. Phosphopentomutase, EC 5.4.2, 5.4.2.2, 5.4.2.7
   Alpha-D-Ribose 1-phosphate <-> Alpha-D-Ribose 5-phosphate  (cytosol)
   Genes: deoB [KPN_04839]

57. Ribose 5-phosphate phosphatase
   H2O + Alpha-D-Ribose 5-phosphate -> Phosphate + D-Ribose  (cytosol)
   Genes: ybiV [KPN_00856]

58. Alcohol dehydrogenase (glycerol), EC 1.1.1.21, 1.1.1.72
   D-Glyceraldehyde + H+ + NADH <-> Glycerol + NAD+  (cytosol)
   Genes: KPN_01952

59. Glycerol dehydrogenase, EC 1.1.1.6
   Glycerol + NAD+ -> Dihydroxyacetone + H+ + NADH  (cytosol)
   Genes: dhaD [KPN_03494] or gldA [KPN_04241]

60. Dihydroxyacetone kinase, EC 2.7.1.29
   ATP C10H12N5O13P3 + Dihydroxyacetone -> ADP C10H12N5O10P2 + Dihydroxyacetone phosphate + H+  (cytosol)
   Genes: dhaK [KPN_03498]

61. L-fuculose 1-phosphate aldolase, EC 4.1.2.17
   L-Fuculose 1-phosphate <-> Dihydroxyacetone phosphate + L-Lactaldehyde  (cytosol)
   Genes: fucA [KPN_03151] or ygbL [KPN_01603]

62. Glycerol-3-phosphate dehydrogenase (NADP), EC 1.1.1.94
   Glycerol 3-phosphate + NADP+ <-> Dihydroxyacetone phosphate + H+ + NADPH  (cytosol)
   Genes: gpsA [KPN_03952]

63. Rhamnulose-1-phosphate aldolase, EC 4.1.2.19
   L-Rhamnulose 1-phosphate <-> Dihydroxyacetone phosphate + L-Lactaldehyde  (cytosol)
   Genes: rhaD [KPN_04211]

64. Lactaldehyde dehydrogenase, EC 1.2.1.22
   H2O + L-Lactaldehyde + NAD+ -> 2 H+ + L-Lactate + NADH  (cytosol)
   Genes: aldA [KPN_01501]

65. Dihydroxyacetone phosphotransferase, EC 2.7.1.121
   Dihydroxyacetone + Phosphoenolpyruvate -> Dihydroxyacetone phosphate + Pyruvate  (cytosol)
   Genes: dhaL [KPN_03496] and dhaK [KPN_03495] and ptsI [KPN_02763] and dhaM [KPN_03497] and ptsH [KPN_02762]

66. Glycerol kinase, EC 2.7.1.30
   ATP C10H12N5O13P3 + Glycerol -> ADP C10H12N5O10P2 + Glycerol 3-phosphate + H+  (cytosol)
   Genes: glpK [KPN_04011]

67. Glycerol-3-phosphatase, EC 3.1.3.2, 3.1.3.21
   Glycerol 3-phosphate + H2O -> Glycerol + Phosphate  (cytosol)
   Genes: ybiV [KPN_00856]

68. Aldehyde dehydrogenase (phenylacetaldehyde, NAD), EC 1.2.1.39, 1.2.1.5
   H2O + NAD+ + Phenylacetaldehyde -> 2 H+ + NADH + Phenylacetic acid  (cytosol)
   Genes: feaB [KPN_01455]

69. Phenylacetate-CoA ligase, EC 6.2.1.30
   ATP C10H12N5O13P3 + CoA + Phenylacetic acid -> AMP C10H12N5O7P + Phenylacetyl-CoA + Diphosphate  (cytosol)
   Genes: paaK [KPN_01479]

70. Altronate hydrolase, EC 4.2.1.7
   D-Altronate -> 2-Dehydro-3-deoxy-D-gluconate + H2O  (cytosol)
   Genes: uxaA [KPN_03519]

71. 2-dehydro-3-deoxygluconokinase, EC 2.7.1.178, 2.7.1.45
   2-Dehydro-3-deoxy-D-gluconate + ATP C10H12N5O13P3 -> 2-Dehydro-3-deoxy-D-gluconate 6-phosphate + ADP C10H12N5O10P2 + H+  (cytosol)
   Genes: kdgK [KPN_03876]

72. N-acetylmannosamine 6-phosphate epimerase, EC 5.1.3.9
   N-Acetyl-D-mannosamine 6-phosphate <-> N-Acetyl-D-glucosamine 6-phosphate  (cytosol)
   Genes: nanE [KPN_03626]

73. N-acetylglucosamine-6-phosphate deacetylase, EC 3.5.1.25
   N-Acetyl-D-glucosamine 6-phosphate + H2O -> Acetate + D-Glucosamine 6-phosphate  (cytosol)
   Genes: nagA [KPN_00698]

74. Glucosamine-6-phosphate deaminase, EC 3.5.99.6
   D-Glucosamine 6-phosphate + H2O -> D-Fructose 6-phosphate + Ammonium  (cytosol)
   Genes: nagB [KPN_00699]

75. L-arabinose isomerase, EC 5.3.1.4, 5.3.1.5
   L-Arabinose <-> L-Ribulose  (cytosol)
   Genes: araA [KPN_00061]

76. L-ribulokinase (L-ribulose), EC 2.7.1.16
   ATP C10H12N5O13P3 + L-Ribulose -> ADP C10H12N5O10P2 + H+ + L-Ribulose 5-phosphate  (cytosol)
   Genes: araB [KPN_00062]

77. L-ribulose-phosphate 4-epimerase, EC 5.1.3.4
   L-Ribulose 5-phosphate <-> D-Xylulose 5-phosphate  (cytosol)
   Genes: sgaE [KPN_04591] or araD [KPN_00060]

78. L-ascorbate 6-phosphate lactonase, EC 3.1.1, 3.1.1.-
   L-ascorbate-6-phosphate + H2O -> 3-keto-L-gulonate-6-phosphate + H+  (cytosol)
   Genes: yjfR [KPN_04585]

79. 3-keto-L-gulonate 6-phosphate decarboxylase, EC 4.1.1.85
   3-keto-L-gulonate-6-phosphate + H+ -> CO2 + L-Xylulose 5-phosphate  (cytosol)
   Genes: sgaH [KPN_04589]

80. L-xylulose 5-phosphate 3-epimerase, EC 5.-.-.-, 5.1.3.22
   L-Xylulose 5-phosphate -> L-Ribulose 5-phosphate  (cytosol)
   Genes: sgaU [KPN_04590]

81. Acetyl-CoA:butyrate-CoA transferase, EC 2.8.3.8
   Acetyl-CoA + Butyrate (n-C4:0) -> Acetate + Butanoyl-CoA  (cytosol)
   Genes: KPN_02054 and KPN_01538

82. Cytidine hydrolase, EC 3.2.2.3, 3.2.2.8
   Cytidine + H2O -> Cytosine + D-Ribose  (cytosol)
   Genes: rihC [KPN_00025] or KPN_01912

83. 2,3-diaminopropionate amonnia lyase, EC 4.3.1.15
   2,3-diaminopropionate + H2O -> 2 Ammonium + Pyruvate  (cytosol)
   Genes: KPN_00963

84. 2,5-diketo-D-gluconate reductase
   2,5-diketo-D-gluconate + H+ + NADPH -> 2-Dehydro-L-gulonate + NADP+  (cytosol)
   Genes: dkgB [KPN_00221] or dkgA [KPN_03432]

85. 2-dehydro-L-gulonate reductase (NADH)
   2-Dehydro-L-gulonate + H+ + NADH -> L-Idonate + NAD+  (cytosol)
   Genes: tkrA [KPN_03915]

86. 2-dehydro-L-gulonate reductase (NADPH)
   2-Dehydro-L-gulonate + H+ + NADPH -> L-Idonate + NADP+  (cytosol)
   Genes: tkrA [KPN_03915]

87. 2,5-diketo-D-gluconate reductase (NADH)
   2,5-diketo-D-gluconate + H+ + NADH -> 5-Dehydro-D-gluconate + NAD+  (cytosol)
   Genes: tkrA [KPN_03915]

88. 2,5-diketo-D-gluconate reductase (NADPH), EC 1.1.1, 1.1.1.215
   2,5-diketo-D-gluconate + H+ + NADPH -> 5-Dehydro-D-gluconate + NADP+  (cytosol)
   Genes: tkrA [KPN_03915]

89. L-fucose isomerase, EC 5.3.1.3
   L-Fucose <-> L-fuculose  (cytosol)
   Genes: fucI [KPN_03153]

90. L-fuculokinase, EC 2.7.1.51
   ATP C10H12N5O13P3 + L-fuculose -> ADP C10H12N5O10P2 + L-Fuculose 1-phosphate + H+  (cytosol)
   Genes: fucK [KPN_03154]

91. Fructose-1-phosphate kinase, EC 2.7.1.56
   ATP C10H12N5O13P3 + D-Fructose 1-phosphate -> ADP C10H12N5O10P2 + D-Fructose 1,6-bisphosphate + H+  (cytosol)
   Genes: fruK [KPN_02599]

92. Glycerol 2-phosphate phosphatase (periplasmic), EC 3.1.3.19
   Glycerol 2-phosphate + H2O -> Glycerol + Phosphate  (periplasm)
   Genes: aphA [KPN_04442]

93. Galactarate dehydratase, EC 4.2.1.42
   D-Galactarate -> 5-Dehydro-4-deoxy-D-glucarate + H2O  (cytosol)
   Genes: garD [KPN_03540]

94. 5-dehydro-4-deoxyglucarate aldolase, EC 4.1.2.20
   5-Dehydro-4-deoxy-D-glucarate -> 2-Hydroxy-3-oxopropanoate + Pyruvate  (cytosol)
   Genes: garL [KPN_03538]

95. Galactonate dehydratase, EC 4.2.1.140, 4.2.1.6
   D-Galactonate -> 2-Dehydro-3-deoxy-D-galactonate + H2O  (cytosol)
   Genes: dgoD [KPN_04095]

96. 2-dehydro-3-deoxygalactonokinase, EC 2.7.1.178, 2.7.1.58
   2-Dehydro-3-deoxy-D-galactonate + ATP C10H12N5O13P3 -> 2-Dehydro-3-deoxy-D-galactonate 6-phosphate + ADP C10H12N5O10P2 + H+  (cytosol)
   Genes: dgoK [KPN_04097]

97. Aldose-1-epimerase, EC 5.1.3.3
   Beta D-Galactose -> D-Galactose  (periplasm)
   Genes: galM [KPN_00770]

98. A-galactosidase (melibiose), EC 3.2.1.22
   H2O + Melibiose C12H22O11 -> D-Galactose + D-Glucose  (cytosol)
   Genes: KPN_00852 or malZ [KPN_00344] or melA [KPN_04505] or KPN_04203 or melA [KPN_04505] or KPN_04203

99. Galactokinase, EC 2.7.1.6
   ATP C10H12N5O13P3 + D-Galactose <-> ADP C10H12N5O10P2 + Alpha-D-Galactose 1-phosphate + H+  (cytosol)
   Genes: galK [KPN_00771]

100. Glucarate dehydratase, EC 4.2.1.40
   D-Glucarate -> 5-Dehydro-4-deoxy-D-glucarate + H2O  (cytosol)
   Genes: gudD [KPN_03130] or gudX [KPN_03131]

101. Glucuronate isomerase (D-glucuronate), EC 5.3.1.12
   D-Glucuronate <-> D-Fructuronate  (cytosol)
   Genes: uxaC [KPN_03520]

102. Glucuronate isomerase (D-galacturonate), EC 5.3.1.12
   D-Galacturonate <-> D-Tagaturonate  (cytosol)
   Genes: uxaC [KPN_03520]

103. Hydroxypyruvate reductase (NADH), EC 1.1.1.26, 1.1.1.29, 1.1.1.81
   H+ + Hydroxypyruvate + NADH -> (R)-Glycerate + NAD+  (cytosol)
   Genes: tkrA [KPN_03915] or ycdW [KPN_01056]

104. Hydroxypyruvate reductase (NADPH), EC 1.1.1, 1.1.1.79, 1.1.1.81
   H+ + Hydroxypyruvate + NADPH -> (R)-Glycerate + NADP+  (cytosol)
   Genes: ycdW [KPN_01056] or tkrA [KPN_03915]

105. Acetyl-CoA:hexanoate-CoA transferase, EC 2.8.3.8
   Acetyl-CoA + Hexanoate (n-C6:0) -> Acetate + Hexanoyl-CoA (n-C6:0CoA)  (cytosol)
   Genes: KPN_02054 and KPN_01538

106. B-galactosidase, EC 3.2.1.108, 3.2.1.23
   H2O + Lactose C12H22O11 -> D-Galactose + D-Glucose  (periplasm)
   Genes: bglX [KPN_02568]

107. Lyxose isomerase, EC 5.3.1.-
   L-Lyxose -> L-Xylulose  (cytosol)
   Genes: rhaA [KPN_04212]

108. L-xylulokinase, EC 2.7.1.53
   ATP C10H12N5O13P3 + L-Xylulose -> ADP C10H12N5O10P2 + H+ + L-Xylulose 5-phosphate  (cytosol)
   Genes: araB [KPN_00062]

109. D-mannonate hydrolyase, EC 4.2.1.8
   D-Mannonate -> 2-Dehydro-3-deoxy-D-gluconate + H2O  (cytosol)
   Genes: KPN_02604

110. 2-Oxobutanoate formate lyase, EC 2.3.1, 2.3.1.54
   2-Oxobutanoate + CoA -> Formate + Propanoyl-CoA  (cytosol)
   Genes: (pflB [KPN_00931] and pflA [KPN_00930]) or (yfiD [KPN_02902] and pflA [KPN_00930] and pflB [KPN_00931])

111. Phosphofructokinase, EC 2.7.1.11, 2.7.1.144, 2.7.1.56
   ATP C10H12N5O13P3 + D-Tagatose 6-phosphate -> ADP C10H12N5O10P2 + H+ + D-Tagatose 1,6-biphosphate  (cytosol)
   Genes: pfkA [KPN_04223]

112. Phosphoglycolate phosphatase, EC 3.1.3.18
   2-Phosphoglycolate + H2O -> Glycolate C2H3O3 + Phosphate  (cytosol)
   Genes: gph [KPN_03756]

113. Phosphomannomutase, EC 5.4.2.8
   D-Mannose 1-phosphate <-> D-Mannose 6-phosphate  (cytosol)

114. Mannose 6-phosphate phosphatase
   H2O + D-Mannose 6-phosphate -> D-Mannose + Phosphate  (cytosol)
   Genes: ybiV [KPN_00856]

115. Phosphopentomutase 2 (deoxyribose), EC 5.4.2.7
   2-Deoxy-D-ribose 1-phosphate <-> 2-Deoxy-D-ribose 5-phosphate  (cytosol)
   Genes: deoB [KPN_04839]

116. Deoxyribose-phosphate aldolase, EC 4.1.2.4
   2-Deoxy-D-ribose 5-phosphate -> Acetaldehyde + Glyceraldehyde 3-phosphate  (cytosol)
   Genes: deoC [KPN_04837]

117. Ribose-1,5-bisphosphokinase, EC 2.7.4.23
   ATP C10H12N5O13P3 + D-Ribose 1,5-bisphosphate -> ADP C10H12N5O10P2 + 5-Phospho-alpha-D-ribose 1-diphosphate  (cytosol)
   Genes: phnN [KPN_04492]

118. Ribose 5-phosphate phosphatase
   H2O + Alpha-D-Ribose 5-phosphate -> Phosphate + D-Ribose  (periplasm)
   Genes: aphA [KPN_04442]

119. L-rhamnose isomerase, EC 5.3.1.14
   L-Rhamnose <-> L-Rhamnulose  (cytosol)
   Genes: rhaA [KPN_04212]

120. Rhamnulokinase, EC 2.7.1.5
   ATP C10H12N5O13P3 + L-Rhamnulose -> ADP C10H12N5O10P2 + H+ + L-Rhamnulose 1-phosphate  (cytosol)
   Genes: rhaB [KPN_04213]

121. Taurine dioxygenase, EC 1.14.11.17
   2-Oxoglutarate + O2 + Taurine C2H7NO3S -> Aminoacetaldehyde + CO2 + H+ + Sulfite + Succinate  (cytosol)
   Genes: tauD [KPN_00314]

122. Tetraacyldisaccharide 4'kinase, EC 2.7.1.130
   ATP C10H12N5O13P3 + Lipid A Disaccharide -> ADP C10H12N5O10P2 + H+ + 2,3,2'3'-Tetrakis(beta-hydroxymyristoyl)-D-glucosaminyl-1,6-beta-D-glucosamine 1,4'-bisphosphate  (cytosol)
   Genes: lpxK [KPN_00942]

123. Alpha,alpha-trehalase (periplasm), EC 3.2.1.28
   H2O + Trehalose -> 2 D-Glucose  (periplasm)
   Genes: treA [KPN_02303]

124. UDP-N-acetyl-D-galactosamine pyrophosphohydrolase (periplasm), EC 3.6.1.45
   H2O + UDP-N-acetyl-D-galactosamine -> N-Acetyl-D-galactosamine 1-phosphate + 2 H+ + UMP C9H11N2O9P  (periplasm)
   Genes: ushA [KPN_00461]

125. UDP-N-acetyl-D-glucosamine pyrophosphohydrolase (periplasm), EC 3.6.1.45
   H2O + UDP-N-acetyl-D-glucosamine -> N-Acetyl-D-glucosamine 1-phosphate + 2 H+ + UMP C9H11N2O9P  (periplasm)
   Genes: ushA [KPN_00461]

126. UDPgalactose pyrophosphohydrolase, EC 3.6.1.45
   H2O + UDPgalactose -> Alpha-D-Galactose 1-phosphate + 2 H+ + UMP C9H11N2O9P  (periplasm)
   Genes: ushA [KPN_00461]

127. D-galactose 1-phosphatase, EC 3.1.3.94
   Alpha-D-Galactose 1-phosphate + H2O -> D-Galactose + Phosphate  (periplasm)
   Genes: agp [KPN_01027]

128. UDPglucose pyrophosphohydrolase, EC 3.6.1.45, 3.6.1.8, 3.6.1.9
   H2O + UDPglucose -> D-Glucose 1-phosphate + 2 H+ + UMP C9H11N2O9P  (periplasm)
   Genes: ushA [KPN_00461]

129. UDP-D-glucuronate pyrophosphohydrolase (periplasm)
   H2O + UDP-D-glucuronate -> D-Glucuronate 1-phosphate + 2 H+ + UMP C9H11N2O9P  (periplasm)
   Genes: ushA [KPN_00461]

130. Uridine hydrolase, EC 3.2.2.3
   H2O + Uridine -> D-Ribose + Uracil  (cytosol)
   Genes: KPN_01912 or rihC [KPN_00025]

131. Xylose isomerase, EC 5.3.1.5
   D-Xylose <-> D-Xylulose  (cytosol)
   Genes: xylA [KPN_03929]

132. Xylulokinase, EC 2.7.1.17
   ATP C10H12N5O13P3 + D-Xylulose -> ADP C10H12N5O10P2 + H+ + D-Xylulose 5-phosphate  (cytosol)
   Genes: xylB [KPN_03928] or KPN_02542 or araB [KPN_00062]

133. Gamma-glutamyl-gamma aminobutyric acid dehydrogenase, EC 1.2.1.-
   Gamma-glutamyl-gamma-butyraldehyde + H2O + NADP+ <-> Gamma-glutamyl-gamma aminobutyric acid + 2 H+ + NADPH  (cytosol)
   Genes: KPN_01018

134. Gamma-glutamyl-gamma-aminobutyric acid hydrolase, EC 3.5.1.94
   Gamma-glutamyl-gamma aminobutyric acid + H2O -> 4-Aminobutanoate + L-Glutamate  (cytosol)
   Genes: KPN_01020

135. Gamma glutamyl putrescine synthase, EC 6.3.1.11
   ATP C10H12N5O13P3 + L-Glutamate + Putrescine -> ADP C10H12N5O10P2 + Gamma-glutamyl-putrescine + H+ + Phosphate  (cytosol)
   Genes: KPN_01021

136. Gamma glutamyl putrescine oxidase
   Gamma-glutamyl-putrescine + H2O + O2 -> Gamma-glutamyl-gamma-butyraldehyde + Hydrogen peroxide + Ammonium  (cytosol)
   Genes: KPN_01017

Genes: pduF, tkrA, mhpA, gutQ, yrbH, amyA, malS, bglA, rihC, nagA, KPN_01952, pduQ, feaB, KPN_01018, aldB, KPN_01700, uxaA, malQ, nanE, araA, yjfR, KPN_02054, KPN_01538, KPN_01912, KPN_00963, dgoK, kdgK, dgoA, dhaK, dhaL, ptsI, dhaM, ptsH, mhpB, dkgB, dkgA, deoC, ybiV, fucI, fucK, fucA, ygbL, fruK, aphA, gpsA, nagB, agp, garD, dgoD, galK, galM, KPN_00852, malZ, melA, KPN_04203, KPN_01020, KPN_01017, KPN_01021, maa, garL, gudD, gudX, dhaD, gldA, glpK, gntK, uxaC, yajF, KPN_00516, mhpC, mhpE, ycdW, sgaH, bglX, aldA, rhaA, mtlD, manA, malP, pduP, KPN_02604, pflB, pflA, yfiD, mhpD, paaK, pfkA, gph, yqaB, pgm, pduW, otsB, tdcD, pduD, pduC, pduE, deoB, pta, phnN, rbsK, araB, sgaE, araD, rhaB, rhaD, srlD, tauD, lpxK, treC, otsA, treF, treA, ushA, galE, galT, sgaU, xylA, xylB, KPN_02542

Subsystem: Alternate Carbon Metabolism